One subsystem of EMBL GEMs Staphylococcus pseudintermedius HKU10 03, a genome-scale metabolic model of Staphylococcus pseudintermedius HKU10 03: 9 reactions and 4 genes.
The model file names no subsystems; reactions are grouped by the subsystem or pathway that their identifiers have in BiGG, VMH, KEGG or MetaCyc, so a group may be only a fragment of its pathway.

1. Acetylornithine deacetylase, EC 3.5.1.14, 3.5.1.16
   N2-Acetyl-L-ornithine + H2O -> Acetate + L Ornithine  (cytosol)
   Genes: P3U61_RS03955 [WP_015729407_1]

2. Ornithine transacetylase, EC 2.3.1.35
   N2-Acetyl-L-ornithine + L-Glutamate <-> N-Acetyl-L-glutamate + L Ornithine  (cytosol)

3. Dihydroxy acid dehydratase  2 3 dihydroxy 3 methylpentanoate
   (R)-2,3-Dihydroxy-3-methylpentanoate -> H2O + R 2 Oxo 3 methylpentanoate  (cytosol)

4. Isoleucine dehydrogenase, EC 1.4.1.20, 1.4.1.9
   H2O + L-Isoleucine + NAD+ <-> H+ + NADH + Ammonium + R 2 Oxo 3 methylpentanoate  (cytosol)
   Genes: P3U61_RS12360 [WP_015729615_1]

5. O succinylhomoserine lyase  methanethiol, EC 4.2.99.9
   O-Succinyl-L-homoserine + Methanethiol -> H+ + L-Methionine + Succinate  (cytosol)

6. L methionine R oxide  H2O2
   Hydrogen peroxide + L-Methionine -> H2O + L methionine R oxide  (cytosol)
   Genes: msrB [WP_014613924_1]

7. L methionine R oxide reductase  trdrd
   Reduced thioredoxin + L methionine R oxide -> H2O + L-Methionine + Oxidized thioredoxin  (cytosol)
   Genes: msrB [WP_014613924_1]

8. L methionine S oxide reductase  H2O2
   Hydrogen peroxide + L-Methionine -> H2O + L Methionine S oxide  (cytosol)
   Genes: msrA [WP_015729123_1]

9. L methionine S oxide reductase  trdrd, EC 1.8.4.13, 1.8.4.14
   Reduced thioredoxin + L Methionine S oxide -> H2O + L-Methionine + Oxidized thioredoxin  (cytosol)
   Genes: msrA [WP_015729123_1]

Genes: P3U61_RS03955, P3U61_RS12360, msrB, msrA

Subsystem: Amino acids and related molecules